Cysteine and methionine metabolism in Saccharomyces cerevisiae S288C
Subsystem of The Consensus Genome-Scale Metabolic Model of Yeast (hongzhonglu/digital_cell_course), a genome-scale metabolic model of Saccharomyces cerevisiae S288C. It holds 23 reactions and 28 genes.

- 5'-S-methyl-5'-thioadenosine + phosphate => adenine + S-methyl-5-thio-alpha-D-ribose 1-phosphate in the cytoplasm. 5'-methylthioadenosine phosphorylase (EC 2.4.2.28), encoded by MEU1. PMID 14506228. KEGG R01402; MetaNetX MNXR101745.
- S-methyl-5-thio-alpha-D-ribose 1-phosphate <=> S-methyl-5-thio-D-ribulose 1-phosphate in the cytoplasm. 5-methylthioribose-1-phosphate isomerase, encoded by MRI1. PMID 14506228. KEGG R04420; MetaNetX MNXR101759.
- S-methyl-5-thio-D-ribulose 1-phosphate => 5-(methylsulfanyl)-2,3-dioxopentyl phosphate + H2O in the cytoplasm. 5-methylthio-5-deoxy-D-ribulose 1-phosphate dehydratase, encoded by MDE1. PMID 14506228. KEGG R07392; MetaNetX MNXR125830. MetaNetX ID curated (PR #220)
- 5-(methylsulfanyl)-2,3-dioxopentyl phosphate + 3 H2O => 4-methylthio-2-oxobutanoate + formate + 6 H+ + phosphate in the cytoplasm. 2,3-diketo-5-methylthio-1-phosphopentane degradation reaction (EC 1.13.11.54, 3.1.3.77), encoded by UTR4 and ADI1. PMID 14506228.
- 4-methylthio-2-oxobutanoate + L-glutamate => 2-oxoglutarate + L-methionine in the cytoplasm. 2-keto-4-methylthiobutyrate transamination, encoded by BAT1 or BAT2 or ARO8 or ARO9. PMID 14506228. KEGG R07396; MetaNetX MNXR95923.
- 2-oxobutanoate + L-glutamate <=> 2-oxoglutarate + 2-aminobutanoate in the cytoplasm. 2-aminobutanoate:2-oxoglutarate aminotransferase (EC 2.6.1.42), no gene assigned. KEGG R10991; MetaNetX MNXR103594. added after the Biolog update (PR #149); 2-aminobutanoate_N Source
- ATP + H2O + L-methionine => diphosphate + phosphate + S-adenosyl-L-methionine in the cytoplasm. methionine adenosyltransferase (EC 2.5.1.6), encoded by SAM2 or SAM1. PMID 194884. KEGG R00177; MetaNetX MNXR101407.
- 2-(3-amino-3-carboxypropyl)-L-histidine + S-adenosyl-L-methionine => 2-[3-carboxy-3-(methylammonio)propyl]-L-histidine + H+ + S-adenosyl-L-homocysteine in the cytoplasm. diphthine synthase (EC 2.1.1.314), encoded by DPH5. PMID 1508200. KEGG R04481; MetaNetX MNXR108915.
- H2O + S-adenosyl-L-homocysteine => adenosine + L-homocysteine in the cytoplasm. adenosylhomocysteinase (EC 3.3.1.1), encoded by SAH1. PMID 15556636. KEGG R00192; MetaNetX MNXR95492.
- L-homocysteine + S-adenosyl-L-methionine => H+ + L-methionine + S-adenosyl-L-homocysteine in the cytoplasm. homocysteine S-methyltransferase (EC 2.1.1.10), encoded by MHT1 or SAM4. PMID 11013242. KEGG R00650; MetaNetX MNXR100577.
- H2O + L-methionine + TRX1 disulphide <=> H+ + TRX1 + L-methionine (S)-S-oxide in the cytoplasm. L-methionine:thioredoxin-disulfide S-oxidoreductase (EC 1.8.4.11), encoded by MXR1. KEGG R07606; MetaNetX MNXR101484. added after new annotation (PR #142) | alternative MetaNetX ID MNXR139547 (PR #220) | model.S(601,3553) curated (PR #222)
- H2O + N(alpha)-acetyl-L-methionine <=> acetate + L-methionine in the cytoplasm. N-Acyl-Aliphatic-L-Amino Acid Amidohydrolase (EC 3.5.1.14), no gene assigned. MetaNetX MNXR103709. added after the Biolog update (PR #149); N(alpha)-acetyl-L-methionine_S Source
- 5-methyltetrahydrofolate + L-homocysteine => L-methionine + THF in the cytoplasm. methionine synthase (EC 2.1.1.14), encoded by MET6. PMID 16083849. KEGG R00946; MetaNetX MNXR101481. model.S(601,584) curated (PR #222)
- O-acetyl-L-serine + hydrogen sulfide <=> acetate + L-cysteine in the mitochondrion. O3-acetyl-L-serine:hydrogen-sulfide 2-amino-2-carboxyethyltransferase; O3-acetyl-L-serine acetate-lyase (adding hydrogen sulfide) (EC 2.5.1.47), encoded by MCY1. KEGG R00897; MetaNetX MNXR97007. added after new annotation (PR #142)
- S-sulfanyl-[L-cysteine desulfurase] + [disordered-form [Fe-S] cluster scaffold protein] => S-sulfanyl-[cysteine desulfurase]-[disordered-form scaffold protein] complex in the mitochondrion. Iron sulfur cluster assembly protein 2, mitochondrial (Iron sulfur cluster scaffold protein 2), encoded by ISU2 or ISU1. added after new annotation (PR #142)
- H2O + 3-sulfino-L-alanine => H+ + L-alanine + sulphite in the cytoplasm. 3-Sulfino-L-alanine 4-carboxy-lyase (EC 3.13.1.-), no gene assigned. KEGG R00863; MetaNetX MNXR123155. added after the Biolog update (PR #149); rhea:28278;3-sulfino-L-alanine_S Source | model.S(601,3735) curated (PR #222)
- coenzyme A + H+ + N-acetyl-L-cysteine <=> acetyl-CoA + L-cysteine in the cytoplasm. Amino-Acid N-Acetyltransferase, no gene assigned. MetaNetX MNXR103637. added after the Biolog update (PR #149); bigg:RE2223M;N-acetyl-L-cysteine_S Source
- acetyl-CoA + L-homoserine => coenzyme A + O-acetyl-L-homoserine in the cytoplasm. homoserine O-trans-acetylase (EC 2.3.1.31), encoded by MET2. PMID 16232856. KEGG R01776; MetaNetX MNXR100736.
- hydrogen sulfide + O-acetyl-L-homoserine => acetate + L-homocysteine in the cytoplasm. O-acetylhomoserine (thiol)-lyase (EC 2.5.1.47, 2.5.1.49), encoded by MET17. PMID 15042590. KEGG R01287; MetaNetX MNXR95631. model.S(601,655) curated (PR #222)
- acetyl-CoA + L-serine => coenzyme A + O-acetyl-L-serine in the cytoplasm. serine O-acetyltransferase, encoded by ARD1 and NAT1 and NAT5. PMID 8335636. KEGG R00586; MetaNetX MNXR104275.
- L-cysteine + O-succinyl-L-homoserine <=> H+ + L-cystathionine + succinate in the cytoplasm. O-succinylhomoserine lyase (L-cysteine) (EC 4.4.1.1), encoded by HSU1 or YML082W or CYS3. PMID 8511969. KEGG R03260; MetaNetX MNXR104380.
- H2O + L-cystathionine => 2-oxobutanoate + ammonium + L-cysteine in the cytoplasm. cystathionine g-lyase (EC 4.4.1.1), encoded by CYS3. PMID 1577698. KEGG R01001; MetaNetX MNXR97012.
- H2O + L-cysteate => ammonium + H+ + pyruvate + sulphite in the cytoplasm. L-cysteate bisulfite-lyase (deaminating) (EC 4.4.1.25), no gene assigned. KEGG R07634; MetaNetX MNXR111236. added after the Biolog update (PR #149); rhea:13441;L-cysteate_S Source | model.S(601,3772) curated (PR #222)